Lactobacillus salivarius strain CCuG47171 (Tjmoutinho/Lactobacillus): Arginine and proline metabolism
Organism: Ligilactobacillus salivarius
15 reactions and 16 genes.
The model file names no subsystems; reactions are grouped by the subsystem or pathway that their identifiers have in BiGG, VMH, KEGG or MetaCyc, so a group may be only a fragment of its pathway.

1. ATP:L-glutamate 5-phosphotransferase (rxn00179_c), EC 2.7.2.11
   ATP + L-Glutamate ⇌ ADP + L-Glutamyl 5-phosphate  (cytosol)
   Genes: 1624__SBML_DOT=SBML_DOT__peg_._807

2. L-glutamate-5-semialdehyde:NADP+ 5-oxidoreductase (phosphorylating) (rxn02373_c), EC 1.2.1.41
   NADPH + H+ + L-Glutamyl 5-phosphate → NADP + Phosphate + L-Glutamate5-semialdehyde  (cytosol)
   Genes: 1624__SBML_DOT=SBML_DOT__peg_._806

3. L-glutamate 5-semialdehyde dehydratase (spontaneous) (rxn02374_c)
   L-Glutamate5-semialdehyde → H2O + H+ + 1-Pyrroline-5-carboxylate  (cytosol)

4. L-Proline:NADP+ 5-oxidoreductase (rxn00931_c), EC 1.5.1.2
   NADP + L-Proline ⇌ NADPH + 2 H+ + 1-Pyrroline-5-carboxylate  (cytosol)
   Genes: 1624__SBML_DOT=SBML_DOT__peg_._364

5. L-Proline:NAD+ 5-oxidoreductase (rxn00929_c), EC 1.5.1.2
   NAD + L-Proline ⇌ NADH + 2 H+ + 1-Pyrroline-5-carboxylate  (cytosol)
   Genes: 1624__SBML_DOT=SBML_DOT__peg_._364

6. gamma-glutamyl-gamma aminobutyric acid dehydrogenase (rxn05127_c), EC 1.2.1.-
   H2O + NADP + gamma-glutamyl-gamma-butyraldehyde → NADPH + 2 H+ + gamma-Glutamyl-GABA  (cytosol)
   Genes: 1624__SBML_DOT=SBML_DOT__peg_._1454

7. 4-Guanidinobutanamide amidohydrolase (rxn02275_c), EC 3.5.1.4
   H2O + 4-Guanidinobutanamide → NH3 + 4-Guanidinobutanoate  (cytosol)
   Genes: 1624__SBML_DOT=SBML_DOT__peg_._1365

8. L-Arginine:4-aminobutanoate amidinotransferase (rxn01461_c), EC 2.1.4.1
   L-Arginine + GABA ⇌ Ornithine + 4-Guanidinobutanoate  (cytosol)
   Genes: 1624__SBML_DOT=SBML_DOT__peg_._1209 or 1624__SBML_DOT=SBML_DOT__peg_._1311

9. L-ornithine carboxy-lyase (putrescine-forming) (rxn00470_c), EC 4.1.1.17
   Ornithine + H+ → CO2 + Putrescine  (cytosol)
   Genes: 1624__SBML_DOT=SBML_DOT__peg_._994 or 1624__SBML_DOT=SBML_DOT__peg_._90

10. L-ornithine ammonia-lyase (cyclizing; L-proline-forming) (rxn00471_c), EC 4.3.1.12
   Ornithine ⇌ NH3 + L-Proline  (cytosol)
   Genes: 1624__SBML_DOT=SBML_DOT__peg_._373

11. proline racemase (rxn00933_c), EC 5.1.1.4
   L-Proline ⇌ D-Proline  (cytosol)
   Genes: 1624__SBML_DOT=SBML_DOT__peg_._1188

12. 5-Aminopentanoate:lipoate oxidoreductase (cyclizing) (rxn02029_c), EC 1.21.4.1, 1.4.1.12
   5-Aminopentanoate + Lipoate ⇌ D-Proline + Dihydrolipoate  (cytosol)
   Genes: (1624__SBML_DOT=SBML_DOT__peg_._1184 or 1624__SBML_DOT=SBML_DOT__peg_._1185) or (1624__SBML_DOT=SBML_DOT__peg_._1182 or 1624__SBML_DOT=SBML_DOT__peg_._1187) or (1624__SBML_DOT=SBML_DOT__peg_._1182 or 1624__SBML_DOT=SBML_DOT__peg_._1187)

13. carbamoyl-phosphate:N2-acetyl-L-ornithine carbamoyltransferase (rxn05012_c), EC 2.1.3.9
   Carbamoylphosphate + N-Acetylornithine → Phosphate + H+ + N-Acetyl-L-citrulline  (cytosol)
   Genes: 1624__SBML_DOT=SBML_DOT__peg_._1210

14. 4-aminobutanal:NAD+ 1-oxidoreductase (rxn01851_c), EC 1.2.1.-, 1.2.1.19, 1.2.1.3
   H2O + NAD + 4-Aminobutanal → NADH + 2 H+ + GABA  (cytosol)
   Genes: 1624__SBML_DOT=SBML_DOT__peg_._1454

15. rxn05126 (rxn05126_c), EC 1.2.1.-
   H2O + NAD + gamma-glutamyl-gamma-butyraldehyde → NADH + 2 H+ + gamma-Glutamyl-GABA  (cytosol)
   Genes: 1624__SBML_DOT=SBML_DOT__peg_._1454

Genes: 1624__SBML_DOT=SBML_DOT__peg_._807, 1624__SBML_DOT=SBML_DOT__peg_._994, 1624__SBML_DOT=SBML_DOT__peg_._90, 1624__SBML_DOT=SBML_DOT__peg_._1454, 1624__SBML_DOT=SBML_DOT__peg_._373, 1624__SBML_DOT=SBML_DOT__peg_._1365, 1624__SBML_DOT=SBML_DOT__peg_._364, 1624__SBML_DOT=SBML_DOT__peg_._1210, 1624__SBML_DOT=SBML_DOT__peg_._1209, 1624__SBML_DOT=SBML_DOT__peg_._1311, 1624__SBML_DOT=SBML_DOT__peg_._1184, 1624__SBML_DOT=SBML_DOT__peg_._1185, 1624__SBML_DOT=SBML_DOT__peg_._1182, 1624__SBML_DOT=SBML_DOT__peg_._1187, 1624__SBML_DOT=SBML_DOT__peg_._806, 1624__SBML_DOT=SBML_DOT__peg_._1188